Biosynthesis of secondary metabolites - Williamsoniiplasma luminosum
KEGG pathway elj01110
Organism: Williamsoniiplasma luminosum (Prokaryotes > Bacteria > Mycoplasmatota > Williamsoniiplasma)
The steps and any description are KEGG's general ones. This genome's genes are matched to them by orthology.
Class: Pathway map

## Reactions
Glycine <=> L-Serine. 5,10-Methylenetetrahydrofolate + Glycine + H2O <=> Tetrahydrofolate + L-Serine (R00945, EC 2.1.2.1). Catalysed by glycine hydroxymethyltransferase: glyA (ELUMI_v1c01070).
Glycine <=> Ammonia. Glycine + Tetrahydrofolate + NAD+ <=> 5,10-Methylenetetrahydrofolate + Ammonia + CO2 + NADH + H+ (R01221, EC 1.4.1.27). Catalysed by dihydrolipoyl dehydrogenase: pdhD (ELUMI_v1c00050).
5-Amino-6-(5'-phospho-D-ribitylamino)uracil <=> 5-Amino-6-(1-D-ribitylamino)uracil. 5-Amino-6-(5'-phospho-D-ribitylamino)uracil + H2O <=> 5-Amino-6-(1-D-ribitylamino)uracil + Orthophosphate (R07280, EC 3.1.3.104). Catalysed by 5-amino-6-(5-phospho-D-ribitylamino)uracil phosphatase: yitU (ELUMI_v1c02630).
Riboflavin <=> FMN. ATP + Riboflavin <=> ADP + FMN (R00549, EC 2.7.1.26). Catalysed by riboflavin kinase / FMN adenylyltransferase: ribC (ELUMI_v1c04730), ribC_ribF (ELUMI_v1c06100).
FMN <=> FAD. ATP + FMN <=> Diphosphate + FAD (R00161, EC 2.7.7.2). Catalysed by riboflavin kinase / FMN adenylyltransferase: ribC, ribC_ribF.
D-Fructose 6-phosphate <=> D-Mannose 6-phosphate. D-Mannose 6-phosphate <=> D-Fructose 6-phosphate (R00772, EC 5.3.1.8). Catalysed by mannose-6-phosphate isomerase: manA (ELUMI_v1c03800).
Anthraniloyl-CoA <=> 2-Methylquinolin-4-ol. Anthraniloyl-CoA + 2 Malonyl-CoA <=> 2-Methylquinolin-4-ol + 3 CO2 + 3 CoA (R12049, EC 2.3.1.-). Catalysed by acyl carrier protein: ELUMI_v1c03240.
L-Methionine <=> S-Adenosyl-L-methionine. Orthophosphate + Diphosphate + S-Adenosyl-L-methionine <=> ATP + L-Methionine + H2O (R00177, EC 2.5.1.6). Catalysed by S-adenosylmethionine synthetase: metK (ELUMI_v1c03720).
Carbamoyl phosphate <=> L-Citrulline. Carbamoyl phosphate + L-Ornithine <=> Orthophosphate + L-Citrulline (R01398, EC 2.1.3.3). Catalysed by ornithine carbamoyltransferase: arcB (ELUMI_v1c02260).
Phosphoenolpyruvate + Glycerone <=> Pyruvate + Glycerone phosphate (R01012, EC 2.7.1.121). Catalysed by phosphoenolpyruvate---glycerone phosphotransferase subunit DhaK: dhaK (ELUMI_v1c07320), dhaK (ELUMI_v1c07330).
Pyruvate <=> Phosphoenolpyruvate. ATP + Pyruvate <=> ADP + Phosphoenolpyruvate (R00200, EC 2.7.1.40). Catalysed by pyruvate kinase: pyk (ELUMI_v1c08170).
Pyruvate <=> Acetyl-CoA. Pyruvate + CoA + NAD+ <=> Acetyl-CoA + CO2 + NADH + H+ (R00209, EC 1.2.1.104). Catalysed by pyruvate dehydrogenase E1 component subunit alpha: pdhA (ELUMI_v1c00080); pyruvate dehydrogenase E1 component subunit beta: pdhB (ELUMI_v1c00070); dihydrolipoyl dehydrogenase: pdhD; pyruvate dehydrogenase E2 component (dihydrolipoyllysine-residue acetyltransferase): pdhC (ELUMI_v1c00060).
2-Oxoglutarate <=> Succinyl-CoA. 2-Oxoglutarate + CoA + NAD+ <=> Succinyl-CoA + CO2 + NADH + H+ (R08549, EC 1.2.1.105). Catalysed by dihydrolipoyl dehydrogenase: pdhD.
3-Phospho-D-glycerate <=> 3-Phospho-D-glyceroyl phosphate. ATP + 3-Phospho-D-glycerate <=> ADP + 3-Phospho-D-glyceroyl phosphate (R01512, EC 2.7.2.3). Catalysed by phosphoglycerate kinase: pgk (ELUMI_v1c03420).
L-Cystathionine <=> L-Homocysteine. L-Cystathionine + H2O <=> L-Homocysteine + Ammonia + Pyruvate (R01286, EC 4.4.1.13). Catalysed by cysteine-S-conjugate beta-lyase: patB (ELUMI_v1c03840).
2-Phospho-D-glycerate <=> Phosphoenolpyruvate. 2-Phospho-D-glycerate <=> Phosphoenolpyruvate + H2O (R00658, EC 4.2.1.11). Catalysed by enolase 1/2/3: eno (ELUMI_v1c08340).
2-Phospho-D-glycerate <=> 3-Phospho-D-glycerate (R01518, EC 5.4.2.12). Catalysed by 2,3-bisphosphoglycerate-independent phosphoglycerate mutase: gpm (ELUMI_v1c08640).
Ammonia <=> Carbamoyl phosphate. ATP + Ammonia + HCO3- <=> ADP + Carbamoyl phosphate + H2O (R00150, EC 2.7.2.2). Catalysed by carbamate kinase: arcC (ELUMI_v1c02280).
L-Proline <=> (S)-1-Pyrroline-5-carboxylate. L-Proline + NAD+ <=> (S)-1-Pyrroline-5-carboxylate + NADH + H+ (R01248, EC 1.5.1.2). Catalysed by pyrroline-5-carboxylate reductase: proC (ELUMI_v1c00220).
L-Proline <=> (S)-1-Pyrroline-5-carboxylate. L-Proline + NADP+ <=> (S)-1-Pyrroline-5-carboxylate + NADPH + H+ (R01251, EC 1.5.1.2). Catalysed by pyrroline-5-carboxylate reductase: proC.
ATP + Glycerol <=> ADP + sn-Glycerol 3-phosphate (R00847, EC 2.7.1.30). Catalysed by glycerol kinase: glpK (ELUMI_v1c01800).
Phosphatidate <=> CDP-diacylglycerol. CTP + Phosphatidate <=> Diphosphate + CDP-diacylglycerol (R01799, EC 2.7.7.41). Catalysed by phosphatidate cytidylyltransferase: cdsA (ELUMI_v1c04480).
Phosphatidate <=> 1-Acyl-sn-glycerol 3-phosphate. Phosphatidate + CoA <=> 1-Acyl-sn-glycerol 3-phosphate + Acyl-CoA (R02241, EC 2.3.1.51). Catalysed by 1-acyl-sn-glycerol-3-phosphate acyltransferase: plsC (ELUMI_v1c04520).
sn-Glycerol 3-phosphate <=> Glycerone phosphate. sn-Glycerol 3-phosphate + NAD+ <=> Glycerone phosphate + NADH + H+ (R00842, EC 1.1.1.94). Catalysed by glycerol-3-phosphate dehydrogenase (NAD(P)+): gpsA (ELUMI_v1c07200).
sn-Glycerol 3-phosphate <=> Glycerone phosphate. sn-Glycerol 3-phosphate + NADP+ <=> Glycerone phosphate + NADPH + H+ (R00844, EC 1.1.1.94). Catalysed by glycerol-3-phosphate dehydrogenase (NAD(P)+): gpsA.
sn-Glycerol 3-phosphate <=> Glycerone phosphate. sn-Glycerol 3-phosphate + Oxygen <=> Glycerone phosphate + Hydrogen peroxide (R00846, EC 1.1.3.21). Catalysed by glycerol-3-phosphate oxidase: glpO (ELUMI_v1c01790).
sn-Glycerol 3-phosphate <=> 1-Acyl-sn-glycerol 3-phosphate. Acyl phosphate + sn-Glycerol 3-phosphate <=> 1-Acyl-sn-glycerol 3-phosphate + Orthophosphate (R12241, EC 2.3.1.275). Catalysed by acyl phosphate:glycerol-3-phosphate acyltransferase: plsY (ELUMI_v1c06160).
D-Ribulose 5-phosphate <=> D-Xylulose 5-phosphate (R01529, EC 5.1.3.1). Catalysed by ribulose-phosphate 3-epimerase: rpe (ELUMI_v1c03550), rpe (ELUMI_v1c04020), rpe (ELUMI_v1c04080).
D-Fructose 6-phosphate <=> D-Fructose 1,6-bisphosphate. ATP + D-Fructose 6-phosphate <=> ADP + D-Fructose 1,6-bisphosphate (R00756, EC 2.7.1.11). Catalysed by 6-phosphofructokinase 1: pfkA (ELUMI_v1c08180).
D-Fructose 1,6-bisphosphate <=> Glycerone phosphate + D-Glyceraldehyde 3-phosphate (R01068, EC 4.1.2.13). Catalysed by fructose-bisphosphate aldolase, class II: fbaA (ELUMI_v1c02370), gatY-kbaY (ELUMI_v1c08160).
D-Glyceraldehyde 3-phosphate <=> Glycerone phosphate (R01015, EC 5.3.1.1). Catalysed by triosephosphate isomerase (TIM): tpiA (ELUMI_v1c08660).
D-Glyceraldehyde 3-phosphate <=> 3-Phospho-D-glyceroyl phosphate. D-Glyceraldehyde 3-phosphate + Orthophosphate + NAD+ <=> 3-Phospho-D-glyceroyl phosphate + NADH + H+ (R01061, EC 1.2.1.12). Catalysed by glyceraldehyde 3-phosphate dehydrogenase (phosphorylating): gap (ELUMI_v1c03410).
D-Glyceraldehyde 3-phosphate + D-Fructose 6-phosphate <=> D-Erythrose 4-phosphate + D-Xylulose 5-phosphate. D-Fructose 6-phosphate + D-Glyceraldehyde 3-phosphate <=> D-Erythrose 4-phosphate + D-Xylulose 5-phosphate (R01067, EC 2.2.1.1). Catalysed by transketolase: tkt (ELUMI_v1c04090), tkt (ELUMI_v1c06180).
D-Glyceraldehyde 3-phosphate + Sedoheptulose 7-phosphate <=> D-Xylulose 5-phosphate + D-Ribose 5-phosphate. Sedoheptulose 7-phosphate + D-Glyceraldehyde 3-phosphate <=> D-Ribose 5-phosphate + D-Xylulose 5-phosphate (R01641, EC 2.2.1.1). Catalysed by transketolase: tkt.
D-Ribose 5-phosphate <=> 5-Phospho-alpha-D-ribose 1-diphosphate. ATP + D-Ribose 5-phosphate <=> AMP + 5-Phospho-alpha-D-ribose 1-diphosphate (R01049, EC 2.7.6.1). Catalysed by ribose-phosphate pyrophosphokinase: prsA (ELUMI_v1c01900).
D-Ribose 5-phosphate <=> D-Ribulose 5-phosphate (R01056, EC 5.3.1.6). Catalysed by ribose 5-phosphate isomerase B: rpiB (ELUMI_v1c01080).
D-Fructose 6-phosphate <=> D-Fructose 1,6-bisphosphate. D-Fructose 1,6-bisphosphate + H2O <=> D-Fructose 6-phosphate + Orthophosphate (R00762, EC 3.1.3.11). Catalysed by fructose-1,6-bisphosphatase II: glpX (ELUMI_v1c00250).
2-Oxoadipate <=> Glutaryl-CoA. 2-Oxoadipate + CoA + NAD+ <=> Glutaryl-CoA + CO2 + NADH + H+ (R01933, EC 1.2.1.-). Catalysed by dihydrolipoyl dehydrogenase: pdhD.
L-Arginine <=> L-Citrulline. L-Arginine + H2O <=> L-Citrulline + Ammonia (R00552, EC 3.5.3.6). Catalysed by arginine deiminase: arcA (ELUMI_v1c02250).
D-Glucose 1-phosphate <=> alpha-D-Glucose 6-phosphate (R00959, EC 5.4.2.2). Catalysed by phosphoglucomutase: manB (ELUMI_v1c04440).
alpha-D-Glucose 6-phosphate <=> beta-D-Glucose 6-phosphate (R02739, EC 5.3.1.9). Catalysed by glucose-6-phosphate isomerase: pgi (ELUMI_v1c03900).
alpha-D-Glucose 6-phosphate <=> beta-D-Fructose 6-phosphate (R02740, EC 5.3.1.9). Catalysed by glucose-6-phosphate isomerase: pgi.
alpha-D-Glucose 6-phosphate <=> D-Fructose 6-phosphate (R13199, EC 5.3.1.9). Catalysed by glucose-6-phosphate isomerase: pgi.
D-Glucose 1-phosphate <=> D-Glucose 6-phosphate (R08639, EC 5.4.2.2). Catalysed by phosphoglucomutase: manB.
D-Glucose 6-phosphate <=> D-Fructose 6-phosphate (R00771, EC 5.3.1.9). Catalysed by glucose-6-phosphate isomerase: pgi.
Aminofructose 6-phosphate <=> Iminoerythrose 4-phosphate. Aminofructose 6-phosphate + D-Ribose 5-phosphate <=> Iminoerythrose 4-phosphate + Sedoheptulose 7-phosphate (R06590, EC 2.2.1.1). Catalysed by transketolase: tkt.
AMP <=> ADP. ATP + AMP <=> 2 ADP (R00127, EC 2.7.4.3). Catalysed by adenylate kinase: adk (ELUMI_v1c02990).
IMP <=> Xanthosine 5'-phosphate. IMP + NAD+ + H2O <=> Xanthosine 5'-phosphate + NADH + H+ (R01130, EC 1.1.1.205). Catalysed by IMP dehydrogenase: guaB (ELUMI_v1c06850).
Xanthosine 5'-phosphate <=> Xanthine. Xanthosine 5'-phosphate + Diphosphate <=> Xanthine + 5-Phospho-alpha-D-ribose 1-diphosphate (R02142, EC 2.4.2.8). Catalysed by hypoxanthine phosphoribosyltransferase: hprT (ELUMI_v1c01750), hprT (ELUMI_v1c07100), hprT (ELUMI_v1c08310).
Xanthosine <=> Xanthine. Xanthosine + Orthophosphate <=> Xanthine + alpha-D-Ribose 1-phosphate (R02297, EC 2.4.2.1). Catalysed by purine-nucleoside phosphorylase: deoD (ELUMI_v1c04450).
(S)-Lactate <=> Pyruvate. (S)-Lactate + NAD+ <=> Pyruvate + NADH + H+ (R00703, EC 1.1.1.27). Catalysed by L-lactate dehydrogenase: ldh (ELUMI_v1c05960).
Apo-[acyl-carrier protein] <=> Acyl-carrier protein. CoA + Apo-[acyl-carrier protein] <=> Adenosine 3',5'-bisphosphate + Acyl-carrier protein (R01625, EC 2.7.8.7). Catalysed by holo-[acyl-carrier protein] synthase: acpS (ELUMI_v1c04550).
1-(5'-Phosphoribosyl)-5-amino-4-(N-succinocarboxamide)-imidazole <=> 1-(5'-Phosphoribosyl)-5-amino-4-imidazolecarboxamide. 1-(5'-Phosphoribosyl)-5-amino-4-(N-succinocarboxamide)-imidazole <=> Fumarate + 1-(5'-Phosphoribosyl)-5-amino-4-imidazolecarboxamide (R04559, EC 4.3.2.2). Catalysed by adenylosuccinate lyase: purB (ELUMI_v1c02070).
Links Sinigrin and Sinigrin-6-phosphate. Sinigrin + Protein N(pi)-phospho-L-histidine <=> Sinigrin-6-phosphate + Protein histidine (R13791, EC 2.7.1.-). Catalysed by beta-glucoside PTS system EIICBA component: bglF (ELUMI_v1c05790), bglF (ELUMI_v1c08390), bglF (ELUMI_v1c08410), bglF (ELUMI_v1c08430).
Enzyme N6-(dihydrolipoyl)lysine + NAD+ <=> Enzyme N6-(lipoyl)lysine + NADH + H+ (R07618, EC 1.8.1.4). Catalysed by dihydrolipoyl dehydrogenase: pdhD.
Sinigrin-6-phosphate + H2O <=> Allyl isothiocyanate + Sulfate + D-Glucose 6-phosphate (R13792, EC 3.2.1.86). Catalysed by 6-phospho-beta-glucosidase: bglA (ELUMI_v1c00450), bglA (ELUMI_v1c05820), bglA (ELUMI_v1c05830), bglA (ELUMI_v1c08380), bglA (ELUMI_v1c08400), bglA (ELUMI_v1c08420), bglA (ELUMI_v1c08440).

## Other genes on the map
plsX (ELUMI_v1c03620): glycerol-3-phosphate acyltransferase PlsX [K03621; EC 2.3.1.274]
